Pantothenate and CoA biosynthesis in Berryella intestinalis
Subsystem of 1531429.0 (lanl/friendlyNets), a genome-scale metabolic model of Berryella intestinalis. It holds 11 reactions and 6 genes.
The model file names no subsystems; reactions are grouped by the subsystem or pathway that their identifiers have in BiGG, VMH, KEGG or MetaCyc, so a group may be only a fragment of its pathway.

1. ATP:pantothenate 4'-phosphotransferase, EC 2.7.1.33
   ATP + PAN -> ADP + H+ + 4-phosphopantothenate  (cytosol)
   Genes: AJC11658.1

2. (R)-4'-Phosphopantothenate:L-cysteine ligase, EC 6.3.2.5
   CTP + L-Cysteine + 4-phosphopantothenate -> (R)-4'-Phosphopantothenoyl-L-cysteine + PPi + CMP + 2 H+  (cytosol)
   Genes: AJC11908.1

3. N-[(R)-4'-Phosphopantothenoyl]-L-cysteine carboxy-lyase, EC 4.1.1.36
   H+ + (R)-4'-Phosphopantothenoyl-L-cysteine -> CO2 + Phosphopantetheine  (cytosol)
   Genes: AJC11908.1

4. ATP:pantetheine-4'-phosphate adenylyltransferase, EC 2.7.7.3
   Phosphopantetheine + ATP -> PPi + Dephospho-CoA  (cytosol)
   Genes: AJC11836.1

5. ATP:dephospho-CoA 3'-phosphotransferase, EC 2.7.1.24
   Dephospho-CoA + ATP -> ADP + CoA + H+  (cytosol)
   Genes: AJC12655.1

6. (R)-4'-Phosphopantothenate:L-cysteine ligase, EC 6.3.2.5, 6.3.2.51
   ATP + L-Cysteine + 4-phosphopantothenate -> PPi + AMP + 2 H+ + (R)-4'-Phosphopantothenoyl-L-cysteine  (cytosol)
   Genes: AJC11908.1

7. ATP:pantothenate 4'-phosphotransferase, EC 2.7.1.33
   N-Pantothenoylcysteine + ATP -> ADP + H+ + (R)-4'-Phosphopantothenoyl-L-cysteine  (cytosol)
   Genes: AJC11658.1

8. ATP:pantothenate 4'-phosphotransferase, EC 2.7.1.33, 2.7.1.34
   Pantetheine + ATP -> ADP + H+ + Phosphopantetheine  (cytosol)
   Genes: AJC11658.1

9. 2,3-Dihydroxy-3-methylbutanoate:NADP+ oxidoreductase (isomerizing), EC 1.1.1.86
   ALCTT + NADPH + H+ <-> NADP + 2,3-Dihydroxy-isovalerate  (cytosol)
   Genes: AJC11993.1

10. 2,3-Dihydroxy-3-methylbutanoate hydro-lyase, EC 4.2.1.9
   2,3-Dihydroxy-isovalerate -> 3-Methyl-2-oxobutanoate + H2O  (cytosol)
   Genes: AJC11996.1

11. CoA:apo-[acyl-carrier-protein] pantetheinephosphotransferase, EC 2.7.8.-, 2.7.8.7
   CoA + apo-ACP -> Adenosine 3-5-bisphosphate + ACP  (cytosol)

Genes: AJC11908.1, AJC11996.1, AJC12655.1, AJC11836.1, AJC11658.1, AJC11993.1